output_orthofinder_from_UTI89 (PaulineGHG/aucomana): ppGpp biosynthesis
Organism: an organism or community that the file does not name
5 reactions and 4 genes.

1. nucleoside diphosphate kinase
   GDP + ATP -> ADP + GTP  (cytosol)
   Genes: SF2564

2. GTP pyrophosphokinase
   ATP + GDP -> AMP + ppGpp + H+  (cytosol)
   Genes: (SF3690) or (SF2797)

3. guanosine-3',5'-bis(Diphosphate) 3'-pyrophosphohydrolase
   ppGpp + H2O -> diphosphate + GDP  (cytosol)
   Genes: SF3690

4. GTP pyrophosphokinase
   ATP + GTP -> pppGpp + AMP + H+  (cytosol)
   Genes: (SF3690) or (SF2797)

5. guanosine-5'-triphosphate,3'-diphosphate pyrophosphatase
   H2O + pppGpp -> ppGpp + H+ + phosphate  (cytosol)
   Genes: SF3852

Genes: SF2564, SF3690, SF2797, SF3852